Arginine and proline metabolism in an organism or community that the file does not name
Subsystem of GCF_009874205.1 (pascalaldo/bigg_models_data), a genome-scale metabolic model of an organism or community that the file does not name. It holds 23 reactions and 23 genes.
The model file names no subsystems; reactions are grouped by the subsystem or pathway that their identifiers have in BiGG, VMH, KEGG or MetaCyc, so a group may be only a fragment of its pathway.

1. Aminobutyraldehyde dehydrogenase, EC 1.2.1.-, 1.2.1.19, 1.2.1.3
   4-Aminobutanal + H2O + NAD+ => 4-Aminobutanoate + 2 H+ + NADH  (cytosol)
   Genes: CLOINNGCF_009874205_19610

2. Acetylornithine deacetylase, EC 3.5.1.14, 3.5.1.16
   N2-Acetyl-L-ornithine + H2O => Acetate + Ornithine  (cytosol)
   Genes: CLOINNGCF_009874205_09880

3. Ornithine carbamoyltransferase, EC 2.1.3.3
   Carbamoyl phosphate + Ornithine <=> L-Citrulline + H+ + Phosphate  (cytosol)
   Genes: CLOINNGCF_009874205_21675

4. Argininosuccinate synthase, EC 6.3.4.5
   L-Aspartate + ATP + L-Citrulline => AMP + N(omega)-(L-Arginino)succinate + H+ + Diphosphate  (cytosol)
   Genes: CLOINNGCF_009874205_21705

5. Argininosuccinate lyase, EC 4.3.2.1
   N(omega)-(L-Arginino)succinate <=> L-Arginine + Fumarate  (cytosol)
   Genes: CLOINNGCF_009874205_21700

6. Acetylornithine transaminase, EC 2.6.1.11
   N2-Acetyl-L-ornithine + 2-Oxoglutarate <=> N-Acetyl-L-glutamate 5-semialdehyde + L-Glutamate  (cytosol)
   Genes: CLOINNGCF_009874205_21680

7. N-acetyl-g-glutamyl-phosphate reductase, EC 1.2.1.38
   N-Acetyl-L-glutamate 5-semialdehyde + NADP+ + Phosphate <=> N-Acetyl-L-glutamyl 5-phosphate + H+ + NADPH  (cytosol)
   Genes: CLOINNGCF_009874205_21695

8. N-acetylglutamate synthase, EC 2.3.1.1
   Acetyl-CoA + L-Glutamate => N-Acetyl-L-glutamate + CoA + H+  (cytosol)
   Genes: CLOINNGCF_009874205_08440 or CLOINNGCF_009874205_21690

9. Acetylglutamate kinase, EC 2.7.2.8
   N-Acetyl-L-glutamate + ATP => N-Acetyl-L-glutamyl 5-phosphate + ADP  (cytosol)
   Genes: CLOINNGCF_009874205_21685

10. Glutamate 5-kinase, EC 2.7.2.11
   ATP + L-Glutamate => ADP + L-Glutamate 5-phosphate  (cytosol)
   Genes: CLOINNGCF_009874205_18100

11. Glutamate-5-semialdehyde dehydrogenase, EC 1.2.1.41
   L-Glutamate 5-phosphate + H+ + NADPH => L-Glutamate 5-semialdehyde + NADP+ + Phosphate  (cytosol)
   Genes: CLOINNGCF_009874205_18105

12. L-glutamate 5-semialdehyde dehydratase (spontaneous)
   L-Glutamate 5-semialdehyde => 1-Pyrroline-5-carboxylate + H2O + H+  (cytosol)
   Genes: none (spontaneous)

13. Pyrroline-5-carboxylate reductase, EC 1.5.1.2
   1-Pyrroline-5-carboxylate + 2 H+ + NADPH => NADP+ + L-Proline  (cytosol)
   Genes: CLOINNGCF_009874205_02075 or CLOINNGCF_009874205_18060

14. Pyrroline-5-carboxylate reductase(nadh), EC 1.5.1.2, 1.5.99.8
   1-Pyrroline-5-carboxylate + 2 H+ + NADH => NAD+ + L-Proline  (cytosol)
   Genes: CLOINNGCF_009874205_02075 or CLOINNGCF_009874205_18060

15. Adenosylmethionine decarboxylase, EC 4.1.1.50
   S-Adenosyl-L-methionine + H+ => S-Adenosylmethioninamine + CO2  (cytosol)

16. Spermidine synthase, EC 2.5.1.16
   S-Adenosylmethioninamine + Putrescine => 5-Methylthioadenosine + H+ + Spermidine  (cytosol)

17. Methylthioadenosine nucleosidase, EC 3.2.2.16, 3.2.2.9
   5-Methylthioadenosine + H2O => 5-Methylthio-D-ribose + Adenine  (cytosol)
   Genes: CLOINNGCF_009874205_00610 or CLOINNGCF_009874205_04700

18. 5-methylthioribose kinase, EC 2.7.1.100
   5-Methylthio-D-ribose + ATP => 5-Methylthio-5-deoxy-D-ribose 1-phosphate + ADP + H+  (cytosol)
   Genes: CLOINNGCF_009874205_07700

19. 5-methylthioribose-1-phosphate isomerase, EC 5.3.1.23
   5-Methylthio-5-deoxy-D-ribose 1-phosphate <=> 5-Methylthio-5-deoxy-D-ribulose 1-phosphate  (cytosol)
   Genes: CLOINNGCF_009874205_07705

20. Aminopeptidase (pro-gly)
   H2O + L-Prolinylglycine => Glycine + L-Proline  (cytosol)
   Genes: CLOINNGCF_009874205_06050

21. Carbamoyl-phosphate synthase (glutamine-hydrolysing), EC 6.3.5.5
   2 ATP + L-Glutamine + H2O + Bicarbonate => 2 ADP + Carbamoyl phosphate + L-Glutamate + 2 H+ + Phosphate  (cytosol)
   Genes: CLOINNGCF_009874205_11475 or CLOINNGCF_009874205_21710 or (CLOINNGCF_009874205_22015 and CLOINNGCF_009874205_22020)

22. L hydroxyproline reductase  NADP, EC 1.5.1.12, 1.5.1.2
   L 1 Pyrroline 3 hydroxy 5 carboxylate + 2 H+ + NADPH <=> Trans 4 Hydroxy L proline + NADP+  (cytosol)
   Genes: CLOINNGCF_009874205_02075

23. Trans-4-Hydroxy-L-proline:NAD+ 5-oxidoreductase Arginine and proline metabolism EC:1.5.1.2, EC 1.5.1.12
   Trans 4 Hydroxy L proline + NAD+ <=> L 1 Pyrroline 3 hydroxy 5 carboxylate + 2 H+ + NADH  (cytosol)
   Genes: CLOINNGCF_009874205_02075